EMBL GEMs Rodentibacter heylii 1998236014: Glycolysis / Gluconeogenesis
Organism: Rodentibacter heylii 1998236014
17 reactions and 20 genes.
The model file names no subsystems; reactions are grouped by the subsystem or pathway that their identifiers have in BiGG, VMH, KEGG or MetaCyc, so a group may be only a fragment of its pathway.

reaction | equation | compartment | EC | gene rule | PMID
Enolase | D-Glycerate 2-phosphate <-> H2O + Phosphoenolpyruvate | cytosol | 4.2.1.11 | WP_077462196.1 | -
Pyruvate kinase | ADP + H+ + Phosphoenolpyruvate -> ATP + Pyruvate | cytosol | 2.7.1.40 | WP_077462689.1 or WP_077463593.1 | -
Glucose-6-phosphate phosphatase | D-Glucose 6-phosphate + H2O -> D-Glucose + Phosphate | cytosol | 3.1.3.9 | WP_077464588.1 | -
Glucose-6-phosphate isomerase | D-Glucose 6-phosphate <-> D-Fructose 6-phosphate | cytosol | 5.3.1.9 | WP_077463300.1 | -
Phosphofructokinase | ATP + D-Fructose 6-phosphate -> ADP + D-Fructose 1,6-bisphosphate + H+ | cytosol | 2.7.1.11 | WP_077462463.1 | -
Fructose-bisphosphate aldolase | D-Fructose 1,6-bisphosphate <-> Dihydroxyacetone phosphate + Glyceraldehyde 3-phosphate | cytosol | 4.1.2.13 | WP_077463258.1 | -
Triose-phosphate isomerase | Dihydroxyacetone phosphate <-> Glyceraldehyde 3-phosphate | cytosol | 5.3.1.1 | WP_077462993.1 | -
Glyceraldehyde-3-phosphate dehydrogenase | Glyceraldehyde 3-phosphate + NAD+ + Phosphate <-> 3-Phospho-D-glyceroyl phosphate + H+ + NADH | cytosol | 1.2.1.59 | WP_077462768.1 | -
Phosphoglycerate kinase | 3-Phospho-D-glycerate + ATP <-> 3-Phospho-D-glyceroyl phosphate + ADP | cytosol | 2.7.2.3 | WP_077463257.1 | -
Fructose-bisphosphatase | D-Fructose 1,6-bisphosphate + H2O -> D-Fructose 6-phosphate + Phosphate | cytosol | 3.1.3.11 | WP_077462798.1 or WP_077462990.1 | -
Phosphoglycerate mutase | D-Glycerate 2-phosphate <-> 3-Phospho-D-glycerate | cytosol | 5.4.2.12 | WP_077463002.1 or WP_077464057.1 | -
1,4-alpha-glucan branching enzyme (glycogen -> bglycogen) | Glycogen -> Branching glycogen | cytosol | 2.4.1.18 | WP_077464592.1 | -
Glycogen phosphorylase | Branching glycogen + Phosphate -> D-Glucose 1-phosphate | cytosol | 2.4.1.1 | WP_077464162.1 or WP_077464589.1 | -
Glucose-1-phosphate adenylyltransferase | ATP + D-Glucose 1-phosphate + H+ -> ADPglucose + Diphosphate | cytosol | 2.7.7.27 | WP_077464591.1 | -
Glycogen synthase (ADPGlc) | ADPglucose -> ADP + Glycogen + H+ | cytosol | 2.4.1.21 | WP_077464590.1 | -
Glycogen phosphorylase | Glycogen + Phosphate -> D-Glucose 1-phosphate | cytosol | - | WP_077464162.1 or WP_077464589.1 | -
Glycogen debranching enzyme (bglycogen -> glycogen) | Branching glycogen -> Glycogen | cytosol | 2.4.1.18 | WP_077464598.1 | -

Genes: WP_077462196.1, WP_077463258.1, WP_077462798.1, WP_077462990.1, WP_077464588.1, WP_077462768.1, WP_077464592.1, WP_077464162.1, WP_077464589.1, WP_077464590.1, WP_077464598.1, WP_077464591.1, WP_077462463.1, WP_077463300.1, WP_077463257.1, WP_077463002.1, WP_077464057.1, WP_077462689.1, WP_077463593.1, WP_077462993.1